# Cardiolipin Biosynthesis CL(16:0/i-18:0/21:0/23:0) (SMP0208953)

Organism: Homo sapiens
Category: Metabolite Pathway / Metabolic

## Summary
Cardiolipin (CL) is an important component of the inner mitochondrial membrane where it constitutes about 20% of the total lipid composition. It is essential for the optimal function of numerous enzymes that are involved in mitochondrial energy metabolism (Wikipedia). Cardiolipin biosynthesis occurs mainly in the mitochondria, but there also exists an alternative synthesis route for CDP-diacylglycerol that takes place in the endoplasmic reticulum. This second route may supplement this pathway. All membrane-localized enzymes are coloured dark green in the image. First, dihydroxyacetone phosphate (or glycerone phosphate) from glycolysis is used by the cytosolic enzyme glycerol-3-phosphate dehydrogenase [NAD(+)] to synthesize sn-glycerol 3-phosphate. Second, the mitochondrial outer membrane enzyme glycerol-3-phosphate acyltransferase esterifies an acyl-group to the sn-1 position of sn-glycerol 3-phosphate to form 1-acyl-sn-glycerol 3-phosphate (lysophosphatidic acid or LPA). Third, the enzyme 1-acyl-sn-glycerol-3-phosphate acyltransferase converts LPA into phosphatidic acid (PA or 1,2-diacyl-sn-glycerol 3-phosphate) by esterifying an acyl-group to the sn-2 position of the glycerol backbone. PA is then transferred to the inner mitochondrial membrane to continue cardiolipin synthesis. Fourth, magnesium-dependent phosphatidate cytidylyltransferase catalyzes the conversion of PA into CDP-diacylglycerol. Fifth, CDP-diacylglycerol--glycerol-3-phosphate 3-phosphatidyltransferase synthesizes phosphatidylglycerophosphate (PGP). Sixth, phosphatidylglycerophosphatase and protein-tyrosine phosphatase dephosphorylates PGP to form phosphatidylglycerol (PG). Last, cardiolipin synthase catalyzes the synthesis of cardiolipin by transferring a phosphatidyl group from a second CDP-diacylglycerol to PG. It requires a divalent metal cation cofactor.

## Reactions among these elements
1. Dihydroxyacetone phosphate + NADH => Glycerol 3-phosphate + NAD; catalysed by Glycerol-3-phosphate dehydrogenase [NAD(+)], cytoplasmic (GPD1)

## Proteins
Glycerol-3-phosphate dehydrogenase [NAD(+)], cytoplasmic (GPD1, P21695); 1-Acyl-sn-glycerol-3-phosphate acyltransferase epsilon (AGPAT5, Q9NUQ2); Phosphatidate cytidylyltransferase 2 (CDS2, O95674); CDP-diacylglycerol--glycerol-3-phosphate 3-phosphatidyltransferase, mitochondrial (PGS1, Q32NB8); Phosphatidylglycerophosphatase and protein-tyrosine phosphatase 1 (PTPMT1, Q8WUK0); Glycerol-3-phosphate acyltransferase

## Genes in the diagram
GPAM

## Metabolites
Coenzyme A; Cytidine monophosphate; Cytidine triphosphate; Dihydroxyacetone phosphate; Glycerol 3-phosphate; Hydrogen Ion; Isooctadecanoyl-CoA; LysoPA(16:0/0:0); NAD; NADH; PG(16:0/16:0); Phosphate; Pyrophosphate; Water

## References
PMID 16678169, PMID 21173190, PMID 22409430, PMID 16460752, PMID 24549054, PMID 7772607, PMID 14702039, PMID 17974005